Menaquinone and Phylloquinone Biosynthesis in Porphyromonas gingivalis W83
Subsystem of Porphyromonas gingivalis W83 SEED model (ModelSEED/ProjectNotebooks), a genome-scale metabolic model of Porphyromonas gingivalis W83. It holds 6 reactions and 6 genes.

1. 2-succinyl-5-enolpyruvyl-6-hydroxy-3-cyclohexene-1-carboxylate, EC 2.2.1.9
   2-Oxoglutarate + H+ + Isochorismate -> CO2 + 2-Succinyl-5-enolpyruvyl-6-hydroxy-3-cyclohexene-1-carboxylate  (cytosol)
   Genes: peg.1306

2. rxn04673, EC 2.5.1.-
   1-4-Dihydroxy-2-naphthoate + Phytyl diphosphate -> CO2 + PPi + H+ + Demethylphylloquinone  (cytosol)
   Genes: peg.1876

3. rxn04674, EC 2.1.1.-
   S-Adenosyl-L-methionine + Demethylphylloquinone -> S-Adenosyl-homocysteine + H+ + Vitamin K1  (cytosol)
   Genes: peg.845

4. O-succinylbenzoate-CoA synthase, EC 4.2.1.-
   SHCHC -> H2O + Succinylbenzoate  (cytosol)
   Genes: peg.1304

5. O-Succinylbenzoate:CoA ligase (AMP-forming), EC 6.2.1.26
   ATP + CoA + H+ + Succinylbenzoate -> PPi + AMP + Succinylbenzoyl-CoA  (cytosol)
   Genes: peg.1303

6. rxn05024, EC 4.1.3.36
   H+ + Succinylbenzoyl-CoA -> H2O + 1,4-Dihydroxy-2-naphthoyl-CoA  (cytosol)
   Genes: peg.1305

Genes: peg.1306, peg.1305, peg.1876, peg.1303, peg.845, peg.1304